One subsystem of Path2Models BMID000000140452, a genome-scale metabolic model of Salmonella agona (strain SL483): 3 reactions and 7 genes.
The model assigns no subsystems; reactions are grouped by the KEGG pathway of their KEGG reaction, so a group may be only a fragment of its pathway. Arrows are two-way because the pipeline did not curate directions.

1. L-lysine carboxy-lyase (cadaverine-forming), EC 4.1.1.18
   H(+) + L-lysinium(1+) <=> CO(2) + cadaverine  (intracellular)
   Genes: SeAg_B0275 or SeAg_B2718

2. L-Phenylalanine:2-oxoglutarate aminotransferase, EC 2.6.1.1, 2.6.1.24, 2.6.1.42, 2.6.1.5, 2.6.1.57, 2.6.1.58, 2.6.1.60, 2.6.1.7, 2.6.1.9
   2-oxoglutarate + L-phenylalanine <=> keto-phenylpyruvate + L-glutamate  (intracellular)
   Genes: SeAg_B4505 or SeAg_B2198 or SeAg_B1004 or MetaCyc_GH9O_2512_MONOMER or MetaCyc_GH9O_5222_MONOMER

3. L-phenylalanine:pyruvate aminotransferase, EC 2.6.1.58
   pyruvate + L-phenylalanine <=> keto-phenylpyruvate + L-alanine zwitterion  (intracellular)
   Genes: SeAg_B1004 or SeAg_B2198 or SeAg_B4505

Subsystem: Tropane, piperidine and pyridine alkaloid biosynthesis